Valine, leucine and isoleucine biosynthesis in an organism or community that the file does not name
Subsystem of bin49.mdl (vicru93/Community-scale-metabolic-modelling-in-AD), a genome-scale metabolic model of an organism or community that the file does not name. It holds 9 reactions and 2 genes.
The model file names no subsystems; reactions are grouped by the subsystem or pathway that their identifiers have in BiGG, VMH, KEGG or MetaCyc, so a group may be only a fragment of its pathway.

1. (R)-2,3-Dihydroxy-3-methylbutanoate hydro-lyase (rxn15467_c0), EC 4.2.1.9
   (2R)-2,3-dihydroxy-3-methylbutanoate → H2O + 3-Methyl-2-oxobutanoate  (cytosol)
   Genes: bin49.fa_assembly.RAST.CDS.740_mRNA and bin49.fa_assembly.RAST.CDS.740

2. acetyl-CoA:3-methyl-2-oxobutanoate C-acetyltransferase (thioester-hydrolysing, carboxymethyl-forming) (rxn00902_c0), EC 2.3.3.13, 4.1.3.12
   H2O + Acetyl-CoA + 3-Methyl-2-oxobutanoate → 2-Isopropylmalate + CoA + H+  (cytosol)

3. 2-Isopropylmalate hydro-lyase (rxn02789_c0), EC 4.2.1.33
   2-Isopropylmalate → H2O + 2-Isopropylmaleate  (cytosol)

4. 3-Isopropylmalate hydro-lyase (rxn02811_c0), EC 4.2.1.33
   2-Isopropylmaleate + H2O → 3-Isopropylmalate  (cytosol)

5. 3-Isopropylmalate:NAD+ oxidoreductase (rxn03062_c0), EC 1.1.1.85
   NAD + 3-Isopropylmalate → NADH + H+ + 2-isopropyl-3-oxosuccinate  (cytosol)

6. 2-Oxo-4-methyl-3-carboxypentanoate decarboxylation (rxn01208_c0)
   H+ + 2-isopropyl-3-oxosuccinate → CO2 + 4MOP  (cytosol)

7. (S)-2-Aceto-2-hydroxybutanoate:NADP+ oxidoreductase (isomerizing) (rxn03436_c0), EC 1.1.1.86, 5.4.99.3
   2-Aceto-2-hydroxybutanoate → (R)-3-Hydroxy-3-methyl-2-oxopentanoate  (cytosol)

8. (R)-2,3-Dihydroxy-3-methylpentanoate:NADP+ oxidoreductase (isomerizing) (rxn03435_c0), EC 1.1.1.86
   NADPH + H+ + (R)-3-Hydroxy-3-methyl-2-oxopentanoate → NADP + 2,3-Dihydroxy-3-methylvalerate  (cytosol)

9. (R)-2,3-Dihydroxy-3-methylpentanoate hydro-lyase (rxn03437_c0), EC 4.2.1.9
   2,3-Dihydroxy-3-methylvalerate → H2O + 3MOP  (cytosol)
   Genes: bin49.fa_assembly.RAST.CDS.740_mRNA and bin49.fa_assembly.RAST.CDS.740